Nicotinate and nicotinamide metabolism in an organism or community that the file does not name
Subsystem of ixeh674 (xw685813-arch/ecixeh674), a genome-scale metabolic model of an organism or community that the file does not name. It holds 15 reactions and 13 genes.
The model file names no subsystems; reactions are grouped by the subsystem or pathway that their identifiers have in BiGG, VMH, KEGG or MetaCyc, so a group may be only a fragment of its pathway.

1. ATP:nicotinamide-nucleotide adenylyltransferase, EC 2.7.7.1, 2.7.7.18
   ATP + Nicotinamide ribonucleotide => NAD + PPi  (cytosol)
   Genes: Ethha_0325

2. Nicotinamide ribonucleotide phosphohydrolase, EC 3.1.3.5
   H2O + Nicotinamide ribonucleotide => Phosphate + N-Ribosylnicotinamide  (cytosol)
   Genes: Ethha_2299 and Ethha_0998

3. N-Ribosylnicotinamide:orthophosphate ribosyltransferase, EC 2.4.2.1
   Phosphate + N-Ribosylnicotinamide <=> H+ + Nicotinamide + Ribose 1-phosphate  (cytosol)
   Genes: Ethha_0345

4. Nicotinamide amidohydrolase, EC 3.5.1.19, 3.5.1.4
   H2O + Nicotinamide => NH3 + Niacin  (cytosol)
   Genes: Ethha_1013

5. Nicotinate D-ribonucleotide:diphosphate phosphoribosyltransferase, EC 2.4.2.11
   PPi + Nicotinate ribonucleotide <=> PRPP + Niacin  (cytosol)
   Genes: Ethha_1044

6. Nicotinate-nucleotide:pyrophosphate phosphoribosyltransferase (carboxylating), EC 2.4.2.19
   H+ + PRPP + Quinolinate => CO2 + PPi + Nicotinate ribonucleotide  (cytosol)
   Genes: Ethha_0040

7. ATP:nicotinamide-nucleotide adenylyltransferase, EC 2.7.7.1, 2.7.7.18
   ATP + Nicotinate ribonucleotide <=> PPi + Deamido-NAD  (cytosol)
   Genes: Ethha_0325

8. deamido-NAD+:ammonia ligase (AMP-forming), EC 6.3.1.5, 6.3.5.1
   ATP + NH3 + Deamido-NAD => NAD + PPi + AMP + 2 H+  (cytosol)
   Genes: Ethha_1956

9. Nicotinamide-D-ribonucleotide amidohydrolase, EC 3.5.1.42
   H2O + Nicotinamide ribonucleotide <=> NH3 + Nicotinate ribonucleotide  (cytosol)
   Genes: Ethha_1642

10. Nicotinate D-ribonucleotide phosphohydrolase, EC 3.1.3.5
   H2O + Nicotinate ribonucleotide => Phosphate + Nicotinate D-ribonucleoside  (cytosol)
   Genes: (Ethha_2299 and Ethha_0998) or Ethha_2678

11. Nicotinate D-ribonucleoside:orthophosphate ribosyltransferase, EC 2.4.2.1
   Phosphate + Nicotinate D-ribonucleoside <=> H+ + Niacin + Ribose 1-phosphate  (cytosol)
   Genes: Ethha_0345

12. nicotinic acid mononucleotide pyrophosphorylase, EC 6.3.4.21, 2.4.2.11
   H2O + ATP + PRPP + Niacin => ADP + Phosphate + PPi + H+ + Nicotinate ribonucleotide  (cytosol)
   Genes: Ethha_1044

13. ATP:NAD+ 2'-phosphotransferase, EC 2.7.1.23
   ATP + NAD <=> NADP + ADP + H+  (cytosol)
   Genes: Ethha_1216

14. L-aspartate:oxygen oxidoreductase, EC 1.4.3.16
   O2 + L-Aspartate => H2O2 + H+ + Iminoaspartate  (cytosol)
   Genes: Ethha_0039

15. glycerone phosphate:iminosuccinate alkyltransferase (cyclizing), EC 2.5.1.72
   Glycerone-phosphate + Iminoaspartate => 2 H2O + Phosphate + Quinolinate  (cytosol)
   Genes: Ethha_2384